Nucleotide interconversion in Streptococcus pneumoniae CDC3059 06
Subsystem of AGORA2 Streptococcus pneumoniae CDC3059 06, a genome-scale metabolic model of Streptococcus pneumoniae CDC3059 06, version 2.01. It holds 53 reactions and 28 genes.

- AMP + ATP <-> 2 ADP in the cytosol. Adenylate Kinase (EC 2.7.4.3), encoded by 453365.4.1311_17.peg. Rhea 12976; KEGG R00127; MetaNetX MNXR95450.
- AMP + triphosphate(5-) <-> ADP + Diphosphate in the cytosol. adenylate kinase (Inorganic triphosphate) (EC 2.7.4.3), encoded by SP305906_RS09935. MetaNetX MNXR480.
- AMP + GTP <-> ADP + GDP in the cytosol. Adentylate Kinase (GTP) (EC 2.7.4.10, 2.7.4.4), encoded by 453365.4.1311_17.peg. MetaNetX MNXR95452.
- ATP -> 3,5-cyclic AMP(1-) + Diphosphate in the cytosol. Adenylate Cyclase (EC 4.6.1.1), encoded by SP305906_RS12720 or SP305906_RS12720. Rhea 15392; KEGG R00089; MetaNetX MNXR95444.
- ADPribose + H2O -> AMP + 2 H+ + alpha-D-Ribose 5-phosphate in the cytosol. ADPribose Diphosphatase (EC 3.6.1.13), encoded by SP305906_RS12260. MetaNetX MNXR95480.
- H2O + adenosine 3,5-bismonophosphate(4-) -> AMP + phosphate in the cytosol. 3, 5-Bisphosphate Nucleotidase (EC 3.1.3.7, 3.1.3.97), no gene assigned. Rhea 10043; KEGG R00188; MetaNetX MNXR96321.
- ATP + Cytidine -> ADP + CMP + H+ in the cytosol. ATPcytidine 5-Phosphotransferase (EC 2.7.1.213, 2.7.1.48), encoded by SP305906_RS06555. Rhea 24677; KEGG R00513; MetaNetX MNXR97041.
- Cytidine + GTP -> CMP + GDP + H+ in the cytosol. cytidine kinase (GTP) (EC 2.7.1.213, 2.7.1.48), encoded by SP305906_RS06555. Rhea 28165; KEGG R00517; MetaNetX MNXR97042.
- ATP + CMP <-> ADP + CDP in the cytosol. Cytidylate Kinase (CMP) (EC 2.7.4.14, 2.7.4.25), encoded by SP305906_RS08175. Rhea 11603; KEGG R00512; MetaNetX MNXR97047.
- AMP + CTP <-> ADP + CDP in the cytosol. adenylate kinase (CTP), encoded by 453365.4.1311_17.peg.
- ATP + CDP <-> ADP + CTP in the cytosol. Nucleoside-Diphosphate Kinase (ATP:CDP) (EC 2.7.4.6), encoded by SP305906_RS13955. Rhea 25240; KEGG R00570; MetaNetX MNXR101936.
- CTP + Reduced thioredoxin -> dCTP + H2O + Oxidized thioredoxin in the cytosol. ribonucleoside-triphosphate reductase (CTP) (EC 1.17.4.2), encoded by SP305906_RS09800. KEGG R02022; MetaNetX MNXR104076.
- AMP + dCTP <-> ADP + dCDP in the cytosol. adenylate kinase (dCTP), encoded by 453365.4.1311_17.peg.
- ATP + dCMP <-> ADP + dCDP in the cytosol. Cytidylate Kinase (dCMP) (EC 2.7.4.13, 2.7.4.14, 2.7.4.25), encoded by SP305906_RS08175. Rhea 25097; KEGG R01665; MetaNetX MNXR97053.
- ATP + dCDP <-> ADP + dCTP in the cytosol. Nucleoside-Diphosphate Kinase (ATP:dCDP) (EC 2.7.4.6), encoded by SP305906_RS13955. Rhea 27681; KEGG R02326; MetaNetX MNXR101939.
- CDP + Reduced thioredoxin -> dCDP + H2O + Oxidized thioredoxin in the cytosol. Ribonucleoside-Diphosphate Reductase (CDP) (EC 1.17.4.1), encoded by SP305906_RS09665 and SP305906_RS06435 and SP305906_RS06440. KEGG R02024; MetaNetX MNXR104064.
- ATP + dGMP <-> ADP + dGDP in the cytosol. Deoxyguanylate Kinase (dGMP:ATP) (EC 2.7.4.12, 2.7.4.13, 2.7.4.8), encoded by SP305906_RS08785. Rhea 12700; KEGG R02090; MetaNetX MNXR97320.
- AMP + dGTP <-> ADP + dGDP in the cytosol. adenylate kinase (dGTP), encoded by 453365.4.1311_17.peg.
- ATP + dGDP <-> ADP + dGTP in the cytosol. Nucleoside-Diphosphate Kinase (ATP:dGDP) (EC 2.7.4.6), encoded by SP305906_RS13955. Rhea 27693; KEGG R01857; MetaNetX MNXR96118.
- ATP + Deoxyuridine -> ADP + dUMP + H+ in the cytosol. Deoxyuridine Kinase (ATP:Deoxyuridine) (EC 2.7.1.145, 2.7.1.21), encoded by SP305906_RS12390. Rhea 28209; KEGG R02099; MetaNetX MNXR97817.
- dUMP + 5,10-Methylenetetrahydrofolate -> 7,8-Dihydrofolate + dTMP in the cytosol. Thymidylate Synthase (EC 2.1.1.45), encoded by 453365.4.200_20.peg. KEGG R02101; MetaNetX MNXR104889.
- ATP + dTMP -> ADP + dTDP in the cytosol. DTMP Kinase (EC 2.7.4.12, 2.7.4.13, 2.7.4.9), encoded by SP305906_RS12000. Rhea 13520; KEGG R02094; MetaNetX MNXR97804.
- AMP + dTTP <-> ADP + dTDP in the cytosol. adenylate kinase (dTTP), encoded by 453365.4.1311_17.peg.
- ATP + dTDP <-> ADP + dTTP in the cytosol. Nucleoside-Diphosphate Kinase (ATP:dTDP) (EC 2.7.4.6), encoded by SP305906_RS13955. Rhea 27685; KEGG R02093; MetaNetX MNXR101937.
- Deoxyuridine + phosphate <-> 2-Deoxy-D-ribose 1-phosphate + uracil in the cytosol. Deoxyuridine Phosphorylase (EC 2.4.2.1, 2.4.2.2, 2.4.2.3, 2.4.2.4), encoded by (SP305906_RS05935 or SP305906_RS05920) or SP305906_RS05965. Rhea 22827; KEGG R02484; MetaNetX MNXR97818.
- ATP + GDP <-> ADP + GTP in the cytosol. Nucleoside-Diphosphate Kinase (ATP:GDP) (EC 2.7.4.6), encoded by SP305906_RS13955. Rhea 27689; KEGG R00330; MetaNetX MNXR96119.
- ATP + UDP <-> ADP + UTP in the cytosol. Nucleoside-Diphosphate Kinase (ATP:UDP) (EC 2.7.4.6), encoded by 453365.4.2191_16.peg. Rhea 25101; KEGG R00156; MetaNetX MNXR101935.
- ATP + Ammonium + UTP -> ADP + CTP + 2 H+ + phosphate in the cytosol. CTP Synthase (NH3) (EC 6.3.4.2), encoded by SP305906_RS04620. Rhea 16600; KEGG R00571; MetaNetX MNXR96944.
- Cytidine + UTP -> CMP + H+ + UDP in the cytosol. UTPcytidine 5-phosphotransferase (EC 2.7.1.48), encoded by SP305906_RS06555. MetaNetX MNXR73672.
- Reduced thioredoxin + UTP -> dUTP + H2O + Oxidized thioredoxin in the cytosol. ribonucleoside-triphosphate reductase (UTP) (EC 1.17.4.2), encoded by SP305906_RS09800. KEGG R02023; MetaNetX MNXR104079.
- AMP + dUTP <-> ADP + dUDP in the cytosol. adenylate kinase (dUTP), encoded by 453365.4.1311_17.peg.
- ATP + dUDP <-> ADP + dUTP in the cytosol. Nucleoside-Diphosphate Kinase (ATP:dUDP) (EC 2.7.4.6), encoded by SP305906_RS13955. Rhea 28585; KEGG R02331; MetaNetX MNXR101938.
- AMP + UTP <-> ADP + UDP in the cytosol. Uridine triphosphate:AMP phosphotransferase (EC 2.7.4.10), encoded by 453365.4.1311_17.peg. MetaNetX MNXR73615.
- Adenosine + phosphate <-> Adenine + alpha-D-Ribose 1-phosphate in the cytosol. Purine-Nucleoside Phosphorylase (Adenosine) (EC 2.4.2.1), encoded by SP305906_RS05935 or SP305906_RS05920. Rhea 27645; KEGG R01561; MetaNetX MNXR103343.
- phosphate + xanthosine <-> alpha-D-Ribose 1-phosphate + Xanthine in the cytosol. Purine-Nucleoside Phosphorylase (Xanthosine) (EC 2.4.2.-, 2.4.2.1), encoded by SP305906_RS05920 or SP305906_RS05935. Rhea 27641; KEGG R02297; MetaNetX MNXR103349.
- ADP + Reduced thioredoxin -> dADP + H2O + Oxidized thioredoxin in the cytosol. Ribonucleoside-Diphosphate Reductase (ADP) (EC 1.17.4.1), encoded by SP305906_RS09665 and SP305906_RS06435 and SP305906_RS06440. KEGG R02017; MetaNetX MNXR104060.
- AMP + dATP <-> ADP + dADP in the cytosol. adenylate kinase (dATP), encoded by 453365.4.1311_17.peg.
- dATP + GMP <-> dADP + GDP in the cytosol. guanylate kinase (GMPdATP) (EC 2.7.4.8), encoded by SP305906_RS08785. MetaNetX MNXR69139.
- ATP + dADP <-> ADP + dATP in the cytosol. Nucleoside-Diphosphate Kinase (ATP:dADP) (EC 2.7.4.6), encoded by SP305906_RS13955. Rhea 27677; KEGG R01137; MetaNetX MNXR101940.
- ATP + dAMP(2-) <-> ADP + dADP in the cytosol. ATP:AMP Phosphotransferase Ec:2.7.4.11, encoded by SP305906_RS09935. MetaNetX MNXR68634.
- GDP + Reduced thioredoxin -> dGDP + H2O + Oxidized thioredoxin in the cytosol. Ribonucleoside-Diphosphate Reductase (GDP) (EC 1.17.4.1), encoded by SP305906_RS06440 and SP305906_RS06435 and SP305906_RS09665. KEGG R02019; MetaNetX MNXR104062.
- Reduced thioredoxin + UDP -> dUDP + H2O + Oxidized thioredoxin in the cytosol. Ribonucleoside-Diphosphate Reductase (UDP) (EC 1.17.4.1), encoded by SP305906_RS09665 and SP305906_RS06440 and SP305906_RS06435. KEGG R02018; MetaNetX MNXR104066.
- ATP + Reduced thioredoxin -> dATP + H2O + Oxidized thioredoxin in the cytosol. ribonucleoside-triphosphate reductase (ATP) (EC 1.17.4.2), encoded by SP305906_RS09800. KEGG R02014; MetaNetX MNXR104070.
- GTP + Reduced thioredoxin -> dGTP + H2O + Oxidized thioredoxin in the cytosol. ribonucleoside-triphosphate reductase (GTP) (EC 1.17.4.2), encoded by SP305906_RS09800. KEGG R02020; MetaNetX MNXR104073.
- ATP + Thymidine -> ADP + dTMP + H+ in the cytosol. Thymidine Kinase (ATP:Thymidine) (EC 2.7.1.145, 2.7.1.21), encoded by SP305906_RS12390. KEGG R01567; MetaNetX MNXR104885.
- ATP + UMP -> ADP + UDP in the cytosol. uridylate kinase (UMP) (EC 2.7.4.22), encoded by 453365.4.1769_15.peg.
- L-aspartate + GTP + IMP -> N6-(1,2-Dicarboxyethyl)-AMP + GDP + 2 H+ + phosphate in the cytosol. Adenylosuccinate Synthase (EC 6.3.4.4), encoded by 453365.4.2299.peg or 453365.4.2301.peg or 453365.4.2436.peg or 453365.4.2446.peg. Rhea 15756; KEGG R01135; MetaNetX MNXR95495.
- Cytidine + ITP(3-) -> CMP + H+ + IDP(3-) in the cytosol. ITPcytidine 5-phosphotransferase (EC 2.7.4.14), encoded by SP305906_RS08175. MetaNetX MNXR73711.
- ATP + IDP(3-) <-> ADP + ITP(3-) in the cytosol. Nucleoside-Diphosphate Kinase (ATP:IDP) (EC 2.7.4.6), encoded by SP305906_RS13955. Rhea 30350; KEGG R00722; MetaNetX MNXR101941.
- ATP + GMP <-> ADP + GDP in the cytosol. Guanylate Kinase (GMP:ATP) (EC 2.7.4.8), encoded by SP305906_RS08785. Rhea 20783; KEGG R00332; MetaNetX MNXR100144.
- GMP + 2 H+ + NADPH -> IMP + NADP+ + Ammonium in the cytosol. GMP Reductase (EC 1.7.1.7), encoded by 453365.4.557.peg. Rhea 17188; KEGG R01134; MetaNetX MNXR100382.
- H2O + IMP + NAD+ -> H+ + NADH + Xanthosine 5-phosphate in the cytosol. IMP Dehydrogenase (EC 1.1.1.205), encoded by 453365.4.735_19.peg. Rhea 11711; KEGG R01130; MetaNetX MNXR100830.
- ATP + L-glutamine + H2O + Xanthosine 5-phosphate -> AMP + L-glutamate + GMP + 2 H+ + Diphosphate in the cytosol. GMP Synthase (EC 6.3.5.2), encoded by 453365.4.1403_17.peg. Rhea 11683; KEGG R01231; MetaNetX MNXR100384.

Genes: 453365.4.1311_17.peg, SP305906_RS09935, SP305906_RS12720, SP305906_RS12260, 453365.4.2299.peg, 453365.4.2301.peg, 453365.4.2436.peg, 453365.4.2446.peg, SP305906_RS04620, SP305906_RS06555, SP305906_RS08175, SP305906_RS08785, SP305906_RS12000, SP305906_RS12390, SP305906_RS05935, SP305906_RS05920, SP305906_RS05965, 453365.4.557.peg, 453365.4.1403_17.peg, 453365.4.735_19.peg, SP305906_RS13955, 453365.4.2191_16.peg, SP305906_RS09665, SP305906_RS06435, SP305906_RS06440, SP305906_RS09800, 453365.4.200_20.peg, 453365.4.1769_15.peg